AGORA2 Proteus mirabilis PR03: Peptide metabolism
Organism: Proteus mirabilis PR03
19 reactions and 8 genes.
Reactions are grouped by the subsystem they have in other AGORA2 strains.

- alpha-Amino acid + Water + Nicotinamide adenine dinucleotide ⇌ 2-Oxocarboxylate + Nicotinamide adenine dinucleotide - reduced + Ammonium in the cytoplasm. alpha-amino acid:NAD+ oxidoreductase (deaminating), encoded by WP_004245049.1.
- L-alanyl-L-aspartate + Water ⇌ L-alanine + L-aspartate in the cytoplasm. Hydrolysis of L-alanyl-L-aspartate (EC 3.4.11.23), encoded by G420_RS0115940 or G420_RS0111945 or G420_RS0112710 or G420_RS0107080 or G420_RS0111250 or G420_RS0116120 or G420_RS0102840 or G420_RS0116120.
- L-alanyl-L-glutamine + Water ⇌ L-alanine + L-glutamine in the cytoplasm. Hydrolysis of L-alanyl-L-glutamine (EC 3.4.11.23), encoded by G420_RS0111945 or G420_RS0115940 or G420_RS0112710 or G420_RS0107080 or G420_RS0111250 or G420_RS0116120 or G420_RS0102840 or G420_RS0116120.
- L-alanyl-L-glutamate + Water ⇌ L-alanine + L-glutamate in the cytoplasm. Hydrolysis of L-alanyl-L-glutamate (EC 3.4.11.23), encoded by G420_RS0111945 or G420_RS0115940 or G420_RS0112710 or G420_RS0107080 or G420_RS0111250 or G420_RS0116120 or G420_RS0102840 or G420_RS0116120.
- L-alanylglycine + Water ⇌ L-alanine + Glycine in the cytoplasm. Hydrolysis of L-alanylglycine (EC 3.4.11.23), encoded by G420_RS0111945 or G420_RS0115940 or G420_RS0112710 or G420_RS0107080 or G420_RS0111250 or G420_RS0116120 or G420_RS0102840 or G420_RS0116120.
- L-alanyl-L-histidine + Water ⇌ L-alanine + L-histidine in the cytoplasm. Hydrolysis of L-alanyl-L-histidine (EC 3.4.11.23), encoded by G420_RS0115940 or G420_RS0111945 or G420_RS0112710 or G420_RS0107080 or G420_RS0111250 or G420_RS0116120 or G420_RS0102840 or G420_RS0116120.
- L-alanyl-L-leucine + Water ⇌ L-alanine + L-leucine in the cytoplasm. Hydrolysis of L-alanyl-L-leucine (EC 3.4.11.23), encoded by G420_RS0111945 or G420_RS0115940 or G420_RS0112710 or G420_RS0107080 or G420_RS0111250 or G420_RS0116120 or G420_RS0102840 or G420_RS0116120.
- L-alanyl-L-threonine + Water ⇌ L-alanine + L-threonine in the cytoplasm. Hydrolysis of L-alanyl-L-threonine (EC 3.4.11.23), encoded by G420_RS0111945 or G420_RS0115940 or G420_RS0112710 or G420_RS0107080 or G420_RS0111250 or G420_RS0116120 or G420_RS0102840 or G420_RS0116120.
- Water + L-methionyl-L-alanine ⇌ L-alanine + L-methionine in the cytoplasm. Hydrolysis of L-methionyl-L-alanine (EC 3.4.11.23), encoded by G420_RS0111945 or G420_RS0115940 or G420_RS0112710 or G420_RS0107080 or G420_RS0111250 or G420_RS0116120 or G420_RS0102840 or G420_RS0116120.
- Glycyl-L-methionine + Water ⇌ Glycine + L-methionine in the cytoplasm. Hydrolysis of Glycyl-L-methionine (EC 3.4.11.23), encoded by G420_RS0115940 or G420_RS0111945 or G420_RS0112710 or G420_RS0107080 or G420_RS0111250 or G420_RS0116120 or G420_RS0102840 or G420_RS0116120.
- Glycyl-L-asparagine + Water ⇌ L-asparagine + Glycine in the cytoplasm. Hydrolysis of Glycyl-L-asparagine (EC 3.4.11.23), encoded by G420_RS0111945 or G420_RS0115940 or G420_RS0112710 or G420_RS0107080 or G420_RS0111250 or G420_RS0116120 or G420_RS0102840 or G420_RS0116120.
- Glycyl-L-aspartate + Water ⇌ L-aspartate + Glycine in the cytoplasm. Hydrolysis of Glycyl-L-aspartate (EC 3.4.11.23), encoded by G420_RS0111945 or G420_RS0115940 or G420_RS0112710 or G420_RS0107080 or G420_RS0111250 or G420_RS0116120 or G420_RS0102840 or G420_RS0116120.
- Glycyl-L-glutamine + Water ⇌ L-glutamine + Glycine in the cytoplasm. Hydrolysis of Glycyl-L-glutamine (EC 3.4.11.23), encoded by G420_RS0115940 or G420_RS0111945 or G420_RS0112710 or G420_RS0107080 or G420_RS0111250 or G420_RS0116120 or G420_RS0102840 or G420_RS0116120.
- Glycyl-L-glutamate + Water ⇌ L-glutamate + Glycine in the cytoplasm. Hydrolysis of Glycyl-L-glutamate (EC 3.4.11.23), encoded by G420_RS0115940 or G420_RS0111945 or G420_RS0112710 or G420_RS0107080 or G420_RS0111250 or G420_RS0116120 or G420_RS0102840 or G420_RS0116120.
- Glycylleucine + Water ⇌ Glycine + L-leucine in the cytoplasm. Hydrolysis of Glycylleucine (EC 3.4.11.2), encoded by G420_RS0111945 or G420_RS0115940 or G420_RS0112710 or G420_RS0107080 or G420_RS0111250 or G420_RS0116120 or G420_RS0102840 or G420_RS0116120.
- Glycylphenylalanine + Water ⇌ Glycine + L-phenylalanine in the cytoplasm. Hydrolysis of Glycylphenylalanine (EC 3.4.11.2), encoded by G420_RS0115940 or G420_RS0111945 or G420_RS0112710 or G420_RS0107080 or G420_RS0111250 or G420_RS0116120 or G420_RS0102840 or G420_RS0116120.
- Glycylproline + Water ⇌ Glycine + L-proline in the cytoplasm. Hydrolysis of Prolylglycine (EC 3.4.13.18), encoded by G420_RS0111945 or G420_RS0115940 or G420_RS0112710 or G420_RS0107080 or G420_RS0111250 or G420_RS0116120 or G420_RS0102840 or G420_RS0116120.
- Glycyl-L-tyrosine + Water ⇌ Glycine + L-tyrosine in the cytoplasm. Hydrolysis of Glycyl-L-tyrosine (EC 3.4.11.23), encoded by G420_RS0111945 or G420_RS0115940 or G420_RS0112710 or G420_RS0107080 or G420_RS0111250 or G420_RS0116120 or G420_RS0102840 or G420_RS0116120.
- Gly-Cys + Water → L-cysteine + Glycine in the cytoplasm. Gly-Cys aminopeptidase, encoded by G420_RS0111945 or G420_RS0115940 or G420_RS0112710 or G420_RS0107080 or G420_RS0111250 or G420_RS0116120 or G420_RS0102840 or G420_RS0116120.